One subsystem of Path2Models BMID000000140686, a genome-scale metabolic model of Arcobacter sp. L: 31 reactions and 28 genes.
The model assigns no subsystems; reactions are grouped by the KEGG pathway of their KEGG reaction, so a group may be only a fragment of its pathway. Arrows are two-way because the pipeline did not curate directions.

1. 2-(Nomega-L-arginino)succinate arginine-lyase (fumarate-forming), EC 4.3.2.1
   L-argininium(1+) + fumarate(2-) <-> (N(omega)-L-arginino)succinate(1-)  (intracellular)
   Genes: ABLL_0763
   KEGG R01086

2. L-Citrulline:L-aspartate ligase (AMP-forming), EC 6.3.4.5
   H(+) + diphosphate(3-) + AMP + (N(omega)-L-arginino)succinate(1-) <-> L-citrulline zwitterion + ATP + L-aspartate(1-)  (intracellular)
   Genes: ABLL_1607
   KEGG R01954

3. Carbamoyl-phosphate:L-ornithine carbamoyltransferase, EC 2.1.3.3
   H(+) + L-citrulline zwitterion + phosphate <-> L-ornithinium(1+) + carbamoyl phosphate(2-)  (intracellular)
   Genes: ABLL_1573
   KEGG R01398

4. N2-Acetyl-L-ornithine:L-glutamate N-acetyltransferase, EC 2.3.1.35
   L-ornithinium(1+) + N-acetyl-L-glutamate(2-) <-> N(2)-acetyl-L-ornithine zwitterion + L-glutamate  (intracellular)
   Genes: ABLL_2284
   KEGG R02282

5. N2-Acetyl-L-ornithine amidohydrolase, EC 3.5.1.14, 3.5.1.16
   H2O + N(2)-acetyl-L-ornithine zwitterion <-> L-ornithinium(1+) + acetate  (intracellular)
   Genes: ABLL_2284
   KEGG R00669

6. L-glutamate:NAD+ oxidoreductase (deaminating), EC 1.4.1.2, 1.4.1.3, 1.4.1.4
   H2O + NAD(+) + L-glutamate <-> H(+) + NADH(2-) + NH4(+) + 2-oxoglutarate  (intracellular)
   Genes: ABLL_2041 or ABLL_0413 or ABLL_1145 or ABLL_2301 or ABLL_2302
   KEGG R00243

7. L-Glutamate:NADP+ oxidoreductase (deaminating), EC 1.4.1.13, 1.4.1.2, 1.4.1.3, 1.4.1.4
   H2O + NADP(+) + L-glutamate <-> H(+) + NH4(+) + 2-oxoglutarate + NADPH  (intracellular)
   Genes: ABLL_0413 or ABLL_1145 or ABLL_2041 or ABLL_2301 or ABLL_2302
   KEGG R00248

8. L-erythro-4-hydroxyglutamate:2-oxoglutarate aminotransferase, EC 2.6.1.1, 2.6.1.23
   2-oxoglutarate + 4-hydroxy-L-glutamate(1-) <-> L-glutamate + D-4-hydroxy-2-oxoglutarate  (intracellular)
   Genes: ABLL_1145
   KEGG R05052

9. D-4-Hydroxy-2-oxoglutarate glyoxylate-lyase, EC 4.1.1.3, 4.1.2.14, 4.1.3.16
   pyruvate + glyoxylate <-> D-4-hydroxy-2-oxoglutarate  (intracellular)
   Genes: ABLL_0288 or ABLL_0290 or ABLL_1552 or ABLL_1554
   KEGG R00471

10. D-Aspartate:2-oxoglutarate aminotransferase, EC 2.6.1.21
   4-hydroxy-L-glutamate(1-) + oxaloacetate <-> D-4-hydroxy-2-oxoglutarate + D-aspartate(1-)  (intracellular)
   Genes: ABLL_1145
   KEGG R05053

11. L-Glutamate:ammonia ligase (ADP-forming), EC 6.3.1.2
   H(+) + L-glutamine zwitterion + ADP + phosphate <-> NH4(+) + ATP + L-glutamate  (intracellular)
   Genes: ABLL_2483 or ABLL_2841
   KEGG R00253

12. L-Glutamine amidohydrolase, EC 1.4.1.13, 1.4.7.1, 3.5.1.2, 3.5.1.38, 4.3.3.6, 6.3.5.4, 6.3.5.5
   H2O + L-glutamine zwitterion <-> NH4(+) + L-glutamate  (intracellular)
   Genes: ABLL_2841 or ABLL_2483
   KEGG R00256

13. acetyl-CoA:L-glutamate N-acetyltransferase, EC 2.1.4.1, 2.3.1.1
   H(+) + CoA + N-acetyl-L-glutamate(2-) <-> acetyl-CoA(4-) + L-glutamate  (intracellular)
   Genes: ABLL_1235 or ABLL_2284
   KEGG R00259

14. ATP:L-glutamate 5-phosphotransferase, EC 2.7.2.11
   ATP + L-glutamate <-> L-gamma-glutamyl phosphate(2-) + ADP  (intracellular)
   Genes: ABLL_2083
   KEGG R00239

15. L-glutamate-5-semialdehyde:NADP+ 5-oxidoreductase (phosphorylating), EC 1.2.1.41
   H(+) + L-gamma-glutamyl phosphate(2-) + NADPH <-> L-glutamic 5-semialdehyde zwitterion + NADP(+) + phosphate  (intracellular)
   Genes: ABLL_2252
   KEGG R03313

16. N-acetyl-L-glutamate-5-semialdehyde:NADP+ 5-oxidoreductase (phosphrylating), EC 1.2.1.38
   H(+) + N-acetyl-L-gamma-glutamyl phosphate(3-) + NADPH <-> 2-acetamido-5-oxopentanoate + NADP(+) + phosphate  (intracellular)
   Genes: ABLL_1237
   KEGG R03443

17. L-Proline:NADP+ 5-oxidoreductase, EC 1.5.1.2
   2 H(+) + (S)-1-pyrroline-5-carboxylate + NADPH <-> L-proline + NADP(+)  (intracellular)
   Genes: ABLL_0720
   KEGG R01251

18. trans-4-Hydroxy-L-proline:NADP+ 5-oxidoreductase, EC 1.5.1.12, 1.5.1.2
   H(+) + H(+) + NADPH + 1-pyrroline-3-hydroxy-5-carboxylate <-> NADP(+) + trans-4-hydroxy-L-proline zwitterion  (intracellular)
   Genes: ABLL_0720
   KEGG R03293

19. trans-4-Hydroxy-L-proline:NAD+ 5-oxidoreductase, EC 1.5.1.12, 1.5.1.2
   H(+) + H(+) + NADH(2-) + 1-pyrroline-3-hydroxy-5-carboxylate <-> NAD(+) + trans-4-hydroxy-L-proline zwitterion  (intracellular)
   Genes: ABLL_0720
   KEGG R03291

20. trans-4-Hydroxy-L-proline:(acceptor) oxidoreductase, EC 1.5.-.-, 1.5.1.12, 1.5.99.8
   H(+) + FADH2 + 1-pyrroline-3-hydroxy-5-carboxylate <-> trans-4-hydroxy-L-proline zwitterion + FAD  (intracellular)
   Genes: ABLL_0720
   KEGG R03295

21. L-Proline:NAD+ 5-oxidoreductase, EC 1.5.1.2, 1.5.99.8
   H(+) + H(+) + NADH(2-) + (S)-1-pyrroline-5-carboxylate <-> L-proline + NAD(+)  (intracellular)
   Genes: ABLL_0720
   KEGG R01248

22. L-proline:(acceptor) oxidoreductase, EC 1.5.99.8
   H(+) + AH2 + (S)-1-pyrroline-5-carboxylate <-> L-proline + an oxidized electron acceptor  (intracellular)
   Genes: ABLL_0720
   KEGG R01253

23. Urea amidohydrolase, EC 3.5.1.5
   2 H(+) + urea + H2O <-> CO(2) + 2 NH4(+)  (intracellular)
   Genes: ABLL_1048 or ABLL_1049
   KEGG R00131

24. L-arginine carboxy-lyase (agmatine-forming), EC 4.1.1.19
   H(+) + L-argininium(1+) <-> CO(2) + agmatinium(2+)  (intracellular)
   Genes: ABLL_1217
   KEGG R00566

25. Agmatine amidinohydrolase, EC 3.5.3.11
   H2O + agmatinium(2+) <-> urea + putrescine  (intracellular)
   Genes: ABLL_2050
   KEGG R01157

26. S-adenosylmethioninamine:putrescine 3-aminopropyltransferase, EC 2.5.1.16
   H(+) + spermidine(3+) + 5'-S-methyl-5'-thioadenosine <-> putrescine + S-adenosylmethioninaminium  (intracellular)
   Genes: ABLL_0190
   KEGG R01920

27. S-adenosylmethioninamine:spermidine 3-aminopropyltransferase, EC 2.5.1.16, 2.5.1.22
   H(+) + 5'-S-methyl-5'-thioadenosine + spermine(4+) <-> spermidine(3+) + S-adenosylmethioninaminium  (intracellular)
   Genes: ABLL_0190
   KEGG R02869

28. carboxyspermidine carboxy-lyase (spermidine-forming), EC 4.1.1.-, 4.1.1.96
   H(+) + carboxyspermidine <-> spermidine(3+) + CO(2)  (intracellular)
   Genes: ABLL_2161
   KEGG R09081

29. carboxynorspermidine carboxy-lyase (norspermidine-forming), EC 4.1.1.-, 4.1.1.96
   H(+) + carboxynorspermidine <-> CO(2) + bis(3-azaniumylpropyl)azanium  (intracellular)
   Genes: ABLL_2161
   KEGG R09082

30. Urea:carbon-dioxide ligase (ADP-forming), EC 6.3.4.6
   H(+) + urea-1-carboxylate + ADP + phosphate <-> urea + ATP + bicarbonate  (intracellular)
   Genes: ABLL_1820
   KEGG R00774

31. ATP:N-acetyl-L-glutamate 5-phosphotransferase, EC 2.7.2.8
   ATP + N-acetyl-L-glutamate(2-) <-> N-acetyl-L-gamma-glutamyl phosphate(3-) + ADP  (intracellular)
   Genes: ABLL_2524
   KEGG R02649

Subsystem: Arginine and proline metabolism